Transport reactions in Homo sapiens (part 3 of 20)
Subsystem of blankName (saracardoso/Metabolic_Models), a genome-scale metabolic model of Homo sapiens. It holds 4195 reactions and 608 genes.

reaction | equation | compartment | EC | gene rule | PMID
MAR06237 | GSH [cytosol] + HCO3- [cytosol] + prostaglandin F2beta [extracellular] <=> GSH [extracellular] + HCO3- [extracellular] + prostaglandin F2beta [cytosol] | several | - | SLCO2A1 | 11076394, 11076396, 14579113
MAR06238 | GSH [cytosol] + HCO3- [cytosol] + prostaglandin G2 [extracellular] <=> GSH [extracellular] + HCO3- [extracellular] + prostaglandin G2 [cytosol] | several | - | SLCO2A1 | 11076394, 11076396, 14579113
MAR06239 | GSH [cytosol] + HCO3- [cytosol] + prostaglandin H2 [extracellular] <=> GSH [extracellular] + HCO3- [extracellular] + prostaglandin H2 [cytosol] | several | - | SLCO2A1 | 11076394, 11076396, 14579113
MAR06240 | GSH [cytosol] + HCO3- [cytosol] + prostaglandin I2 [extracellular] <=> GSH [extracellular] + HCO3- [extracellular] + prostaglandin I2 [cytosol] | several | - | SLCO2A1 | 11076394, 11076396, 14579113
MAR02402: Resistance-Nodulation-Cell Division (Rnd) Tcdb:2.A.60.1.2 | GSH [cytosol] + HCO3- [cytosol] + 10-HETE [extracellular] <=> 10-HETE [cytosol] + GSH [extracellular] + HCO3- [extracellular] | several | - | SLCO2A1 | 11076394, 11076396, 14579113
MAR02404: Organic Anion Transporter 5 Utilized Transport | 10-HETE [extracellular] <=> 10-HETE [cytosol] | several | - | SLC22A10 | 11023036, 12739169, 12856180, 12883891, 1554704, 18021224, 4553030, 793184, 8725559, 8781017
MAR10409: Transport of W-Hydroxyl Arachidonic Acid, Active Transport | 10-HETE [cytosol] + ATP [cytosol] + H2O [cytosol] => ADP [cytosol] + H+ [cytosol] + Pi [cytosol] + 10-HETE [extracellular] | several | - | - | 24653705, 9831619, 5555776, 23104810
MAR02396: Resistance-Nodulation-Cell Division (Rnd) Tcdb:2.A.60.1.5 | glutathionyl-leukotriene C4 [cytosol] + HCO3- [cytosol] + 10-HETE [extracellular] => 10-HETE [cytosol] + glutathionyl-leukotriene C4 [extracellular] + HCO3- [extracellular] | several | - | SLCO1B1 | 11076396, 14579113
MAR10410: Transport of W-Hydroxyl Arachidonic Acid, Diffusion | 10-HETE [cytosol] <=> 10-HETE [extracellular] | several | - | - | -
MAR02398: Resistance-Nodulation-Cell Division (Rnd) Tcdb:2.A.60.1.5 | HCO3- [cytosol] + S-glutathionyl-2-4-dinitrobenzene [cytosol] + 10-HETE [extracellular] => 10-HETE [cytosol] + HCO3- [extracellular] + S-glutathionyl-2-4-dinitrobenzene [extracellular] | several | - | SLCO1B1 | 11076396, 14579113
MAR06140 | HCO3- [cytosol] + LTD4 [extracellular] + S-glutathionyl-2-4-dinitrobenzene [cytosol] <=> HCO3- [extracellular] + LTD4 [cytosol] + S-glutathionyl-2-4-dinitrobenzene [extracellular] | several | - | SLCO1B1 | 14579113, 11076396
MAR06141 | HCO3- [cytosol] + LTD4 [extracellular] + S-glutathionyl-ethacrynic acid [cytosol] <=> HCO3- [extracellular] + LTD4 [cytosol] + S-glutathionyl-ethacrynic acid [extracellular] | several | - | SLCO1B1 | 14579113, 11076396
MAR06145 | glutathionyl-leukotriene C4 [cytosol] + HCO3- [cytosol] + thromboxane B2 [extracellular] <=> glutathionyl-leukotriene C4 [extracellular] + HCO3- [extracellular] + thromboxane B2 [cytosol] | several | - | SLCO1B1 | 14579113, 11076396
MAR06148 | glutathionyl-leukotriene C4 [cytosol] + HCO3- [cytosol] + leukotriene A4 [extracellular] <=> glutathionyl-leukotriene C4 [extracellular] + HCO3- [extracellular] + leukotriene A4 [cytosol] | several | - | SLCO1B1 | 14579113, 11076396
MAR06151 | glutathionyl-leukotriene C4 [cytosol] + HCO3- [cytosol] + leukotriene B4 [extracellular] <=> glutathionyl-leukotriene C4 [extracellular] + HCO3- [extracellular] + leukotriene B4 [cytosol] | several | - | SLCO1B1 | 14579113, 11076396
MAR06154 | glutathionyl-leukotriene C4 [cytosol] + HCO3- [cytosol] + leukotriene E4 [extracellular] <=> glutathionyl-leukotriene C4 [extracellular] + HCO3- [extracellular] + leukotriene E4 [cytosol] | several | - | SLCO1B1 | 14579113, 11076396
MAR06157 | glutathionyl-leukotriene C4 [cytosol] + HCO3- [cytosol] + leukotriene F4 [extracellular] <=> glutathionyl-leukotriene C4 [extracellular] + HCO3- [extracellular] + leukotriene F4 [cytosol] | several | - | SLCO1B1 | 14579113, 11076396
MAR06163 | glutathionyl-leukotriene C4 [cytosol] + HCO3- [cytosol] + prostaglandin A1 [extracellular] <=> glutathionyl-leukotriene C4 [extracellular] + HCO3- [extracellular] + prostaglandin A1 [cytosol] | several | - | SLCO1B1 | 14579113, 11076396
MAR06166 | glutathionyl-leukotriene C4 [cytosol] + HCO3- [cytosol] + prostaglandin A2 [extracellular] <=> glutathionyl-leukotriene C4 [extracellular] + HCO3- [extracellular] + prostaglandin A2 [cytosol] | several | - | SLCO1B1 | 14579113, 11076396
MAR06169 | glutathionyl-leukotriene C4 [cytosol] + HCO3- [cytosol] + prostaglandin B1 [extracellular] <=> glutathionyl-leukotriene C4 [extracellular] + HCO3- [extracellular] + prostaglandin B1 [cytosol] | several | - | SLCO1B1 | 14579113, 11076396
MAR06172 | glutathionyl-leukotriene C4 [cytosol] + HCO3- [cytosol] + prostaglandin B2 [extracellular] <=> glutathionyl-leukotriene C4 [extracellular] + HCO3- [extracellular] + prostaglandin B2 [cytosol] | several | - | SLCO1B1 | 14579113, 11076396
MAR06175 | glutathionyl-leukotriene C4 [cytosol] + HCO3- [cytosol] + prostaglandin C1 [extracellular] <=> glutathionyl-leukotriene C4 [extracellular] + HCO3- [extracellular] + prostaglandin C1 [cytosol] | several | - | SLCO1B1 | 14579113, 11076396
MAR06178 | glutathionyl-leukotriene C4 [cytosol] + HCO3- [cytosol] + prostaglandin C2 [extracellular] <=> glutathionyl-leukotriene C4 [extracellular] + HCO3- [extracellular] + prostaglandin C2 [cytosol] | several | - | SLCO1B1 | 14579113, 11076396
MAR06181 | glutathionyl-leukotriene C4 [cytosol] + HCO3- [cytosol] + prostaglandin D1 [extracellular] <=> glutathionyl-leukotriene C4 [extracellular] + HCO3- [extracellular] + prostaglandin D1 [cytosol] | several | - | SLCO1B1 | 14579113, 11076396
MAR06184 | glutathionyl-leukotriene C4 [cytosol] + HCO3- [cytosol] + prostaglandin D2 [extracellular] <=> glutathionyl-leukotriene C4 [extracellular] + HCO3- [extracellular] + prostaglandin D2 [cytosol] | several | - | SLCO1B1 | 14579113, 11076396
MAR06187 | glutathionyl-leukotriene C4 [cytosol] + HCO3- [cytosol] + prostaglandin D3 [extracellular] <=> glutathionyl-leukotriene C4 [extracellular] + HCO3- [extracellular] + prostaglandin D3 [cytosol] | several | - | SLCO1B1 | 14579113, 11076396
MAR06190 | glutathionyl-leukotriene C4 [cytosol] + HCO3- [cytosol] + prostaglandin E1 [extracellular] <=> glutathionyl-leukotriene C4 [extracellular] + HCO3- [extracellular] + prostaglandin E1 [cytosol] | several | - | SLCO1B1 | 14579113, 11076396
MAR06193 | glutathionyl-leukotriene C4 [cytosol] + HCO3- [cytosol] + prostaglandin E3 [extracellular] <=> glutathionyl-leukotriene C4 [extracellular] + HCO3- [extracellular] + prostaglandin E3 [cytosol] | several | - | SLCO1B1 | 14579113, 11076396
MAR06196 | glutathionyl-leukotriene C4 [cytosol] + HCO3- [cytosol] + prostaglandin F1alpha [extracellular] <=> glutathionyl-leukotriene C4 [extracellular] + HCO3- [extracellular] + prostaglandin F1alpha [cytosol] | several | - | SLCO1B1 | 14579113, 11076396
MAR06199 | glutathionyl-leukotriene C4 [cytosol] + HCO3- [cytosol] + prostaglandin F2alpha [extracellular] <=> glutathionyl-leukotriene C4 [extracellular] + HCO3- [extracellular] + prostaglandin F2alpha [cytosol] | several | - | SLCO1B1 | 14579113, 11076396
MAR06202 | glutathionyl-leukotriene C4 [cytosol] + HCO3- [cytosol] + prostaglandin F2beta [extracellular] <=> glutathionyl-leukotriene C4 [extracellular] + HCO3- [extracellular] + prostaglandin F2beta [cytosol] | several | - | SLCO1B1 | 14579113, 11076396
MAR06205 | glutathionyl-leukotriene C4 [cytosol] + HCO3- [cytosol] + prostaglandin G2 [extracellular] <=> glutathionyl-leukotriene C4 [extracellular] + HCO3- [extracellular] + prostaglandin G2 [cytosol] | several | - | SLCO1B1 | 14579113, 11076396
MAR06208 | glutathionyl-leukotriene C4 [cytosol] + HCO3- [cytosol] + prostaglandin H2 [extracellular] <=> glutathionyl-leukotriene C4 [extracellular] + HCO3- [extracellular] + prostaglandin H2 [cytosol] | several | - | SLCO1B1 | 14579113, 11076396
MAR06211 | glutathionyl-leukotriene C4 [cytosol] + HCO3- [cytosol] + prostaglandin I2 [extracellular] <=> glutathionyl-leukotriene C4 [extracellular] + HCO3- [extracellular] + prostaglandin I2 [cytosol] | several | - | SLCO1B1 | 14579113, 11076396
MAR06146 | HCO3- [cytosol] + S-glutathionyl-2-4-dinitrobenzene [cytosol] + thromboxane B2 [extracellular] <=> HCO3- [extracellular] + S-glutathionyl-2-4-dinitrobenzene [extracellular] + thromboxane B2 [cytosol] | several | - | SLCO1B1 | 14579113, 11076396
MAR06147 | HCO3- [cytosol] + S-glutathionyl-ethacrynic acid [cytosol] + thromboxane B2 [extracellular] <=> HCO3- [extracellular] + S-glutathionyl-ethacrynic acid [extracellular] + thromboxane B2 [cytosol] | several | - | SLCO1B1 | 14579113, 11076396
MAR06149 | HCO3- [cytosol] + leukotriene A4 [extracellular] + S-glutathionyl-2-4-dinitrobenzene [cytosol] <=> HCO3- [extracellular] + leukotriene A4 [cytosol] + S-glutathionyl-2-4-dinitrobenzene [extracellular] | several | - | SLCO1B1 | 14579113, 11076396
MAR06150 | HCO3- [cytosol] + leukotriene A4 [extracellular] + S-glutathionyl-ethacrynic acid [cytosol] <=> HCO3- [extracellular] + leukotriene A4 [cytosol] + S-glutathionyl-ethacrynic acid [extracellular] | several | - | SLCO1B1 | 14579113, 11076396
MAR06152 | HCO3- [cytosol] + leukotriene B4 [extracellular] + S-glutathionyl-2-4-dinitrobenzene [cytosol] <=> HCO3- [extracellular] + leukotriene B4 [cytosol] + S-glutathionyl-2-4-dinitrobenzene [extracellular] | several | - | SLCO1B1 | 14579113, 11076396
MAR06153 | HCO3- [cytosol] + leukotriene B4 [extracellular] + S-glutathionyl-ethacrynic acid [cytosol] <=> HCO3- [extracellular] + leukotriene B4 [cytosol] + S-glutathionyl-ethacrynic acid [extracellular] | several | - | SLCO1B1 | 14579113, 11076396
MAR06155 | HCO3- [cytosol] + leukotriene E4 [extracellular] + S-glutathionyl-2-4-dinitrobenzene [cytosol] <=> HCO3- [extracellular] + leukotriene E4 [cytosol] + S-glutathionyl-2-4-dinitrobenzene [extracellular] | several | - | SLCO1B1 | 14579113, 11076396
MAR06156 | HCO3- [cytosol] + leukotriene E4 [extracellular] + S-glutathionyl-ethacrynic acid [cytosol] <=> HCO3- [extracellular] + leukotriene E4 [cytosol] + S-glutathionyl-ethacrynic acid [extracellular] | several | - | SLCO1B1 | 14579113, 11076396
MAR06158 | HCO3- [cytosol] + leukotriene F4 [extracellular] + S-glutathionyl-2-4-dinitrobenzene [cytosol] <=> HCO3- [extracellular] + leukotriene F4 [cytosol] + S-glutathionyl-2-4-dinitrobenzene [extracellular] | several | - | SLCO1B1 | 14579113, 11076396
MAR06159 | HCO3- [cytosol] + leukotriene F4 [extracellular] + S-glutathionyl-ethacrynic acid [cytosol] <=> HCO3- [extracellular] + leukotriene F4 [cytosol] + S-glutathionyl-ethacrynic acid [extracellular] | several | - | SLCO1B1 | 14579113, 11076396
MAR06164 | HCO3- [cytosol] + prostaglandin A1 [extracellular] + S-glutathionyl-2-4-dinitrobenzene [cytosol] <=> HCO3- [extracellular] + prostaglandin A1 [cytosol] + S-glutathionyl-2-4-dinitrobenzene [extracellular] | several | - | SLCO1B1 | 14579113, 11076396
MAR06165 | HCO3- [cytosol] + prostaglandin A1 [extracellular] + S-glutathionyl-ethacrynic acid [cytosol] <=> HCO3- [extracellular] + prostaglandin A1 [cytosol] + S-glutathionyl-ethacrynic acid [extracellular] | several | - | SLCO1B1 | 14579113, 11076396
MAR06167 | HCO3- [cytosol] + prostaglandin A2 [extracellular] + S-glutathionyl-2-4-dinitrobenzene [cytosol] <=> HCO3- [extracellular] + prostaglandin A2 [cytosol] + S-glutathionyl-2-4-dinitrobenzene [extracellular] | several | - | SLCO1B1 | 14579113, 11076396
MAR06168 | HCO3- [cytosol] + prostaglandin A2 [extracellular] + S-glutathionyl-ethacrynic acid [cytosol] <=> HCO3- [extracellular] + prostaglandin A2 [cytosol] + S-glutathionyl-ethacrynic acid [extracellular] | several | - | SLCO1B1 | 14579113, 11076396
MAR06170 | HCO3- [cytosol] + prostaglandin B1 [extracellular] + S-glutathionyl-2-4-dinitrobenzene [cytosol] <=> HCO3- [extracellular] + prostaglandin B1 [cytosol] + S-glutathionyl-2-4-dinitrobenzene [extracellular] | several | - | SLCO1B1 | 14579113, 11076396
MAR06171 | HCO3- [cytosol] + prostaglandin B1 [extracellular] + S-glutathionyl-ethacrynic acid [cytosol] <=> HCO3- [extracellular] + prostaglandin B1 [cytosol] + S-glutathionyl-ethacrynic acid [extracellular] | several | - | SLCO1B1 | 14579113, 11076396
MAR06173 | HCO3- [cytosol] + prostaglandin B2 [extracellular] + S-glutathionyl-2-4-dinitrobenzene [cytosol] <=> HCO3- [extracellular] + prostaglandin B2 [cytosol] + S-glutathionyl-2-4-dinitrobenzene [extracellular] | several | - | SLCO1B1 | 14579113, 11076396
MAR06174 | HCO3- [cytosol] + prostaglandin B2 [extracellular] + S-glutathionyl-ethacrynic acid [cytosol] <=> HCO3- [extracellular] + prostaglandin B2 [cytosol] + S-glutathionyl-ethacrynic acid [extracellular] | several | - | SLCO1B1 | 14579113, 11076396
MAR06176 | HCO3- [cytosol] + prostaglandin C1 [extracellular] + S-glutathionyl-2-4-dinitrobenzene [cytosol] <=> HCO3- [extracellular] + prostaglandin C1 [cytosol] + S-glutathionyl-2-4-dinitrobenzene [extracellular] | several | - | SLCO1B1 | 14579113, 11076396
MAR06177 | HCO3- [cytosol] + prostaglandin C1 [extracellular] + S-glutathionyl-ethacrynic acid [cytosol] <=> HCO3- [extracellular] + prostaglandin C1 [cytosol] + S-glutathionyl-ethacrynic acid [extracellular] | several | - | SLCO1B1 | 14579113, 11076396
MAR06179 | HCO3- [cytosol] + prostaglandin C2 [extracellular] + S-glutathionyl-2-4-dinitrobenzene [cytosol] <=> HCO3- [extracellular] + prostaglandin C2 [cytosol] + S-glutathionyl-2-4-dinitrobenzene [extracellular] | several | - | SLCO1B1 | 14579113, 11076396
MAR06180 | HCO3- [cytosol] + prostaglandin C2 [extracellular] + S-glutathionyl-ethacrynic acid [cytosol] <=> HCO3- [extracellular] + prostaglandin C2 [cytosol] + S-glutathionyl-ethacrynic acid [extracellular] | several | - | SLCO1B1 | 14579113, 11076396
MAR06182 | HCO3- [cytosol] + prostaglandin D1 [extracellular] + S-glutathionyl-2-4-dinitrobenzene [cytosol] <=> HCO3- [extracellular] + prostaglandin D1 [cytosol] + S-glutathionyl-2-4-dinitrobenzene [extracellular] | several | - | SLCO1B1 | 14579113, 11076396
MAR06183 | HCO3- [cytosol] + prostaglandin D1 [extracellular] + S-glutathionyl-ethacrynic acid [cytosol] <=> HCO3- [extracellular] + prostaglandin D1 [cytosol] + S-glutathionyl-ethacrynic acid [extracellular] | several | - | SLCO1B1 | 14579113, 11076396
MAR06185 | HCO3- [cytosol] + prostaglandin D2 [extracellular] + S-glutathionyl-2-4-dinitrobenzene [cytosol] <=> HCO3- [extracellular] + prostaglandin D2 [cytosol] + S-glutathionyl-2-4-dinitrobenzene [extracellular] | several | - | SLCO1B1 | 14579113, 11076396
MAR06186 | HCO3- [cytosol] + prostaglandin D2 [extracellular] + S-glutathionyl-ethacrynic acid [cytosol] <=> HCO3- [extracellular] + prostaglandin D2 [cytosol] + S-glutathionyl-ethacrynic acid [extracellular] | several | - | SLCO1B1 | 14579113, 11076396
MAR06188 | HCO3- [cytosol] + prostaglandin D3 [extracellular] + S-glutathionyl-2-4-dinitrobenzene [cytosol] <=> HCO3- [extracellular] + prostaglandin D3 [cytosol] + S-glutathionyl-2-4-dinitrobenzene [extracellular] | several | - | SLCO1B1 | 14579113, 11076396
MAR06189 | HCO3- [cytosol] + prostaglandin D3 [extracellular] + S-glutathionyl-ethacrynic acid [cytosol] <=> HCO3- [extracellular] + prostaglandin D3 [cytosol] + S-glutathionyl-ethacrynic acid [extracellular] | several | - | SLCO1B1 | 14579113, 11076396
MAR06191 | HCO3- [cytosol] + prostaglandin E1 [extracellular] + S-glutathionyl-2-4-dinitrobenzene [cytosol] <=> HCO3- [extracellular] + prostaglandin E1 [cytosol] + S-glutathionyl-2-4-dinitrobenzene [extracellular] | several | - | SLCO1B1 | 14579113, 11076396
MAR06192 | HCO3- [cytosol] + prostaglandin E1 [extracellular] + S-glutathionyl-ethacrynic acid [cytosol] <=> HCO3- [extracellular] + prostaglandin E1 [cytosol] + S-glutathionyl-ethacrynic acid [extracellular] | several | - | SLCO1B1 | 14579113, 11076396
MAR06194 | HCO3- [cytosol] + prostaglandin E3 [extracellular] + S-glutathionyl-2-4-dinitrobenzene [cytosol] <=> HCO3- [extracellular] + prostaglandin E3 [cytosol] + S-glutathionyl-2-4-dinitrobenzene [extracellular] | several | - | SLCO1B1 | 14579113, 11076396
MAR06195 | HCO3- [cytosol] + prostaglandin E3 [extracellular] + S-glutathionyl-ethacrynic acid [cytosol] <=> HCO3- [extracellular] + prostaglandin E3 [cytosol] + S-glutathionyl-ethacrynic acid [extracellular] | several | - | SLCO1B1 | 14579113, 11076396
MAR06197 | HCO3- [cytosol] + prostaglandin F1alpha [extracellular] + S-glutathionyl-2-4-dinitrobenzene [cytosol] <=> HCO3- [extracellular] + prostaglandin F1alpha [cytosol] + S-glutathionyl-2-4-dinitrobenzene [extracellular] | several | - | SLCO1B1 | 14579113, 11076396
MAR06198 | HCO3- [cytosol] + prostaglandin F1alpha [extracellular] + S-glutathionyl-ethacrynic acid [cytosol] <=> HCO3- [extracellular] + prostaglandin F1alpha [cytosol] + S-glutathionyl-ethacrynic acid [extracellular] | several | - | SLCO1B1 | 14579113, 11076396
MAR06200 | HCO3- [cytosol] + prostaglandin F2alpha [extracellular] + S-glutathionyl-2-4-dinitrobenzene [cytosol] <=> HCO3- [extracellular] + prostaglandin F2alpha [cytosol] + S-glutathionyl-2-4-dinitrobenzene [extracellular] | several | - | SLCO1B1 | 14579113, 11076396
MAR06201 | HCO3- [cytosol] + prostaglandin F2alpha [extracellular] + S-glutathionyl-ethacrynic acid [cytosol] <=> HCO3- [extracellular] + prostaglandin F2alpha [cytosol] + S-glutathionyl-ethacrynic acid [extracellular] | several | - | SLCO1B1 | 14579113, 11076396
MAR06203 | HCO3- [cytosol] + prostaglandin F2beta [extracellular] + S-glutathionyl-2-4-dinitrobenzene [cytosol] <=> HCO3- [extracellular] + prostaglandin F2beta [cytosol] + S-glutathionyl-2-4-dinitrobenzene [extracellular] | several | - | SLCO1B1 | 14579113, 11076396
MAR06204 | HCO3- [cytosol] + prostaglandin F2beta [extracellular] + S-glutathionyl-ethacrynic acid [cytosol] <=> HCO3- [extracellular] + prostaglandin F2beta [cytosol] + S-glutathionyl-ethacrynic acid [extracellular] | several | - | SLCO1B1 | 14579113, 11076396
MAR06206 | HCO3- [cytosol] + prostaglandin G2 [extracellular] + S-glutathionyl-2-4-dinitrobenzene [cytosol] <=> HCO3- [extracellular] + prostaglandin G2 [cytosol] + S-glutathionyl-2-4-dinitrobenzene [extracellular] | several | - | SLCO1B1 | 14579113, 11076396
MAR06207 | HCO3- [cytosol] + prostaglandin G2 [extracellular] + S-glutathionyl-ethacrynic acid [cytosol] <=> HCO3- [extracellular] + prostaglandin G2 [cytosol] + S-glutathionyl-ethacrynic acid [extracellular] | several | - | SLCO1B1 | 14579113, 11076396
MAR06209 | HCO3- [cytosol] + prostaglandin H2 [extracellular] + S-glutathionyl-2-4-dinitrobenzene [cytosol] <=> HCO3- [extracellular] + prostaglandin H2 [cytosol] + S-glutathionyl-2-4-dinitrobenzene [extracellular] | several | - | SLCO1B1 | 14579113, 11076396
MAR06210 | HCO3- [cytosol] + prostaglandin H2 [extracellular] + S-glutathionyl-ethacrynic acid [cytosol] <=> HCO3- [extracellular] + prostaglandin H2 [cytosol] + S-glutathionyl-ethacrynic acid [extracellular] | several | - | SLCO1B1 | 14579113, 11076396
MAR06212 | HCO3- [cytosol] + prostaglandin I2 [extracellular] + S-glutathionyl-2-4-dinitrobenzene [cytosol] <=> HCO3- [extracellular] + prostaglandin I2 [cytosol] + S-glutathionyl-2-4-dinitrobenzene [extracellular] | several | - | SLCO1B1 | 14579113, 11076396
MAR06213 | HCO3- [cytosol] + prostaglandin I2 [extracellular] + S-glutathionyl-ethacrynic acid [cytosol] <=> HCO3- [extracellular] + prostaglandin I2 [cytosol] + S-glutathionyl-ethacrynic acid [extracellular] | several | - | SLCO1B1 | 14579113, 11076396
MAR09112: Transport of Phosphoenolpyruvate | HCO3- [extracellular] + PEP [cytosol] <=> HCO3- [cytosol] + PEP [extracellular] | several | 1.5.1.2 | - | -
MAR01878 | HCO3- [cytosol] + taurocholate [extracellular] => HCO3- [extracellular] + taurocholate [cytosol] | several | - | SLCO1A2 or SLCO4A1 or SLCO1B3 or SLCO1B1 | -
MAR09885: Folate Transport by OATP | folate [extracellular] + HCO3- [cytosol] <=> folate [cytosol] + HCO3- [extracellular] | several | - | SLCO1A2 or SLCO1B1 | -
MAR09884: Folate Transport by Oats | folate [extracellular] + sulfate [cytosol] <=> folate [cytosol] + sulfate [extracellular] | several | - | SLC22A7 or SLC22A8 or SLC22A11 | -
MAR04946 | 2 HCO3- [cytosol] + sulfate [extracellular] => 2 HCO3- [extracellular] + sulfate [cytosol] | several | - | SLC26A3 or SLC26A8 or SLC26A1 or SLC26A7 or SLC26A2 or SLC26A9 or SLC26A11 | 12759755
MAR10015: Transport of Deoxycholate, Antiport with Bicarbonate | 3alpha,12alpha-dihydroxy-5beta-cholanate [cytosol] + HCO3- [extracellular] <=> HCO3- [cytosol] + 3alpha,12alpha-dihydroxy-5beta-cholanate [extracellular] | several | - | - | 9334206
MAR05432 | HCO3- [cytosol] + Na+ [cytosol] => HCO3- [extracellular] + Na+ [extracellular] | several | - | SLC4A7 | -
MAR10021: Transport of Taurodeoxycholate, Antiport with Bicarbonate | HCO3- [extracellular] + taurodeoxycholate [cytosol] <=> HCO3- [cytosol] + taurodeoxycholate [extracellular] | several | - | - | 9334206
MAR05448 | HCO3- [cytosol] + 2 Na+ [cytosol] => HCO3- [extracellular] + 2 Na+ [extracellular] | several | - | SLC4A4 or SLC4A5 | 14722772
MAR10156: Transport of 5Beta-Cholestane-3Alpha, 7Alpha, 12Alpha, 24S, 25-Pentol, Atiport with Bicarbonate | HCO3- [extracellular] + 5beta-cholestane-3alpha,7alpha,12alpha,24s,25-pentol [cytosol] <=> HCO3- [cytosol] + 5beta-cholestane-3alpha,7alpha,12alpha,24s,25-pentol [extracellular] | several | - | - | 9334206
MAR06096 | HCO3- [cytosol] + thyroxine [extracellular] => HCO3- [extracellular] + thyroxine [cytosol] | several | - | SLCO1A2 or SLCO4A1 or SLCO1B1 or SLCO1C1 | -
MAR10362: Malonate Transport, Antiport with Bicarbonate | HCO3- [extracellular] + malonate [cytosol] <=> HCO3- [cytosol] + malonate [extracellular] | several | - | - | 3627105
MAR06098 | HCO3- [cytosol] + triiodothyronine [extracellular] => HCO3- [extracellular] + triiodothyronine [cytosol] | several | - | SLCO1A2 or SLCO4A1 or SLCO1B3 or SLCO1B1 or SLCO1C1 | -
MAR12143: 12-Dehydrocholic acid transport via bicarbonate countertransport | HCO3- [cytosol] + 12-Dehydrocholic acid; 12-Oxodeoxycholic acid; 12oxo-3alpha,7alpha-Dihydroxy-5beta-cholan-24-oic acid [extracellular] <=> HCO3- [extracellular] + 12-Dehydrocholic acid; 12-Oxodeoxycholic acid; 12oxo-3alpha,7alpha-Dihydroxy-5beta-cholan-24-oic acid [cytosol] | several | - | SLCO1B3 or SLCO1B1 or SLC51A or SLC51B | 25210150, 26579438
MAR12142: 12-Dehydrocholic acid ABC bile acid transporter | ATP [cytosol] + H2O [cytosol] + 12-Dehydrocholic acid; 12-Oxodeoxycholic acid; 12oxo-3alpha,7alpha-Dihydroxy-5beta-cholan-24-oic acid [cytosol] => ADP [cytosol] + H+ [cytosol] + Pi [cytosol] + 12-Dehydrocholic acid; 12-Oxodeoxycholic acid; 12oxo-3alpha,7alpha-Dihydroxy-5beta-cholan-24-oic acid [extracellular] | several | - | ABCC2 or ABCB11 or ABCC3 or ABCC4 | 25210150, 26579438, 23506869
MAR12144: 12-Dehydrocholic acid transport via sodium cotransport | 2 Na+ [extracellular] + 12-Dehydrocholic acid; 12-Oxodeoxycholic acid; 12oxo-3alpha,7alpha-Dihydroxy-5beta-cholan-24-oic acid [extracellular] => 2 Na+ [cytosol] + 12-Dehydrocholic acid; 12-Oxodeoxycholic acid; 12oxo-3alpha,7alpha-Dihydroxy-5beta-cholan-24-oic acid [cytosol] | several | - | SLC10A1 or SLC10A2 | 25210150, 26579438
MAR12148: 3-Dehydrochenodeoxycholic acid transport via bicarbonate countertransport | HCO3- [cytosol] + 3-Dehydrochenodeoxychollyc acid; 7oxo-3alpha-hydroxy-5beta-cholan-24-oic acid [extracellular] <=> HCO3- [extracellular] + 3-Dehydrochenodeoxychollyc acid; 7oxo-3alpha-hydroxy-5beta-cholan-24-oic acid [cytosol] | several | - | SLCO1B3 or SLCO1B1 or SLC51A or SLC51B | 25210150, 26579438
MAR12151: 3-Dehydrocholic acid  transport via bicarbonate countertransport | HCO3- [cytosol] + 3-Dehydrocholic acid; 3oxo-7alpha,12alpha-Dihydroxy-5beta-cholan-24-oic acid [extracellular] <=> HCO3- [extracellular] + 3-Dehydrocholic acid; 3oxo-7alpha,12alpha-Dihydroxy-5beta-cholan-24-oic acid [cytosol] | several | - | SLCO1B3 or SLCO1B1 or SLC51A or SLC51B | 25210150, 26579438
MAR12155: 3-dehydro-deoxycholic acid transport via bicarbonate countertransport | HCO3- [cytosol] + 3-dehydro-Deoxycholate [extracellular] <=> HCO3- [extracellular] + 3-dehydro-Deoxycholate [cytosol] | several | - | SLCO1B3 or SLCO1B1 or SLC51A or SLC51B | 25210150, 26579438
MAR12159: 3-dehydro-lithocholic acid transport via bicarbonate countertransport | HCO3- [cytosol] + 3-dehydro-Lithocholate [extracellular] <=> HCO3- [extracellular] + 3-dehydro-Lithocholate [cytosol] | several | - | SLCO1B3 or SLCO1B1 or SLC51A or SLC51B | 25210150, 26579438
MAR12162: 7-Dehydrochenodeoxycholic acid transport via bicarbonate countertransport | HCO3- [cytosol] + 7-Dehydrochenodeoxycholic acid; 7oxo-3alpha-hydroxy-5beta-cholan-24-oic acid [extracellular] <=> HCO3- [extracellular] + 7-Dehydrochenodeoxycholic acid; 7oxo-3alpha-hydroxy-5beta-cholan-24-oic acid [cytosol] | several | - | SLCO1B3 or SLCO1B1 or SLC51A or SLC51B | 25210150, 26579438
MAR12165: 7-Dehydrocholic acid transport via bicarbonate countertransport | HCO3- [cytosol] + 7-Dehydrocholic acid; 7-Oxodeoxycholic acid; 7oxo-3alpha,12alpha-Dihydroxy-5beta-cholan-24-oic acid [extracellular] <=> HCO3- [extracellular] + 7-Dehydrocholic acid; 7-Oxodeoxycholic acid; 7oxo-3alpha,12alpha-Dihydroxy-5beta-cholan-24-oic acid [cytosol] | several | - | SLCO1B3 or SLCO1B1 or SLC51A or SLC51B | 25210150, 26579438
MAR12172: Cholic acid 3-sulfate transport via bicarbonate countertransport | HCO3- [cytosol] + Cholic acid 3-sulfate [extracellular] <=> HCO3- [extracellular] + Cholic acid 3-sulfate [cytosol] | several | - | SLCO1B3 or SLCO1B1 | 19131563
MAR12182: Chenodeoxycholic acid 3-sulfate transport via bicarbonate countertransport | HCO3- [cytosol] + sulfochenodeoxycholate [extracellular] <=> HCO3- [extracellular] + sulfochenodeoxycholate [cytosol] | several | - | SLCO1B3 or SLCO1B1 | 19131563
MAR12185: Coprostanol transport via bicarbonate countertransport | HCO3- [cytosol] + Coprostanol [extracellular] <=> HCO3- [extracellular] + Coprostanol [cytosol] | several | - | SLCO1B3 or SLCO1B1 or SLC51A or SLC51B | 25210150, 26579438
MAR12196: Deoxycholic acid 3-sulfate transport via bicarbonate countertransport | HCO3- [cytosol] + Deoxycholic acid 3-sulfate [extracellular] <=> HCO3- [extracellular] + Deoxycholic acid 3-sulfate [cytosol] | several | - | SLCO1B3 or SLCO1B1 | 19131563
MAR12235: Glycocholic acid 3-sulfate transport via bicarbonate countertransport | HCO3- [cytosol] + Glycocholic acid 3-sulfate [extracellular] <=> HCO3- [extracellular] + Glycocholic acid 3-sulfate [cytosol] | several | - | SLCO1B3 or SLCO1B1 | 19131563
MAR12238: Glycochenodeoxycholic acid 3-sulfate via bicarbonate countertransport | HCO3- [cytosol] + Glycochenodeoxycholic acid 3-sulfate [extracellular] <=> HCO3- [extracellular] + Glycochenodeoxycholic acid 3-sulfate [cytosol] | several | - | SLCO1B3 or SLCO1B1 | 19131563
MAR12241: Glycodeoxycholic acid 3-sulfate via bicarbonate countertransport | HCO3- [cytosol] + Glycodeoxycholic acid 3-sulfate [extracellular] <=> HCO3- [extracellular] + Glycodeoxycholic acid 3-sulfate [cytosol] | several | - | SLCO1B3 or SLCO1B1 | 19131563
MAR12244: Glycoursodeoxycholic acid 3-sulfate via bicarbonate countertransport | HCO3- [cytosol] + Glycoursodeoxycholic acid 3-sulfate [extracellular] <=> HCO3- [extracellular] + Glycoursodeoxycholic acid 3-sulfate [cytosol] | several | - | SLCO1B3 or SLCO1B1 | 19131563
MAR12263: hyocholic acid transport via bicarbonate countertransport | HCO3- [cytosol] + Hyocholic acid; gamma-Muricholate [extracellular] <=> HCO3- [extracellular] + Hyocholic acid; gamma-Muricholate [cytosol] | several | - | SLCO1B3 or SLCO1B1 or SLC51A or SLC51B | 25210150, 26579438
MAR12267: Isochenodeoxycholic acid transport via bicarbonate countertransport | HCO3- [cytosol] + Isochenodeoxycholic acid; 3beta,7alpha-Dihydroxy-5beta-cholanic acid [extracellular] <=> HCO3- [extracellular] + Isochenodeoxycholic acid; 3beta,7alpha-Dihydroxy-5beta-cholanic acid [cytosol] | several | - | SLCO1B3 or SLCO1B1 or SLC51A or SLC51B | 25210150, 26579438
MAR12270: Isocholic acid transport via bicarbonate countertransport | HCO3- [cytosol] + Isochenodeoxycholic acid; 3beta,7alpha,12alpha-Trihydroxy-5beta-cholanic acid [extracellular] <=> HCO3- [extracellular] + Isochenodeoxycholic acid; 3beta,7alpha,12alpha-Trihydroxy-5beta-cholanic acid [cytosol] | several | - | SLCO1B3 or SLCO1B1 or SLC51A or SLC51B | 25210150, 26579438
MAR12281: Lithocholic acid 3-sulfate transport via bicarbonate countertransport | HCO3- [cytosol] + Lithocholic acid 3-sulfate [extracellular] <=> HCO3- [extracellular] + Lithocholic acid 3-sulfate [cytosol] | several | - | SLCO1B3 or SLCO1B1 | 19131563
MAR12285: Taurocholic acid 3-sulfate transport via bicarbonate countertransport | HCO3- [cytosol] + Taurocholic acid 3-sulfate [extracellular] <=> HCO3- [extracellular] + Taurocholic acid 3-sulfate [cytosol] | several | - | SLCO1B3 or SLCO1B1 | 19131563
MAR12288: Taurochenodeoxycholic acid 3-sulfate transport via bicarbonate countertransport | HCO3- [cytosol] + Taurochenodeoxycholic acid 3-sulfate [extracellular] <=> HCO3- [extracellular] + Taurochenodeoxycholic acid 3-sulfate [cytosol] | several | - | SLCO1B3 or SLCO1B1 | 19131563
MAR12292: Taurodeoxycholic acid 3-sulfate transport via bicarbonate countertransport | HCO3- [cytosol] + Taurodeoxycholic acid 3-sulfate [extracellular] <=> HCO3- [extracellular] + Taurodeoxycholic acid 3-sulfate [cytosol] | several | - | SLCO1B3 or SLCO1B1 | 19131563
MAR12295: taurohyocholic acid transport via bicarbonate countertransport | HCO3- [cytosol] + Taurohyocholic acid; N-(3alpha,6alpha,7alpha-Trihydroxy-5beta-cholan-24-oyl)taurine [extracellular] <=> HCO3- [extracellular] + Taurohyocholic acid; N-(3alpha,6alpha,7alpha-Trihydroxy-5beta-cholan-24-oyl)taurine [cytosol] | several | - | SLCO1B3 or SLCO1B1 or SLC51A or SLC51B | 25210150, 26579438
MAR12298: Tauroursodeoxycholic acid 3-sulfate transport via bicarbonate countertransport | HCO3- [cytosol] + Tauroursodeoxycholic acid 3-sulfate [extracellular] <=> HCO3- [extracellular] + Tauroursodeoxycholic acid 3-sulfate [cytosol] | several | - | SLCO1B3 or SLCO1B1 | 19131563
MAR12301: Ursocholic acid transport via bicarbonate countertransport | HCO3- [cytosol] + Ursocholic acid; 3alpha,7beta,12alpha-Trihydroxy-5beta-cholan-24-oic acid; 3alpha,7beta,12alpha-Trihydroxy-5beta-cholanic acid; 7beta-Hydroxyisocholic acid; 7-Epicholic acid [extracellular] <=> HCO3- [extracellular] + Ursocholic acid; 3alpha,7beta,12alpha-Trihydroxy-5beta-cholan-24-oic acid; 3alpha,7beta,12alpha-Trihydroxy-5beta-cholanic acid; 7beta-Hydroxyisocholic acid; 7-Epicholic acid [cytosol] | several | - | SLCO1B3 or SLCO1B1 or SLC51A or SLC51B | 25210150, 26579438
MAR12304: Ursodeoxycholic acid 3-sulfate transport via bicarbonate countertransport | HCO3- [cytosol] + Ursodeoxycholic acid 3-sulfate [extracellular] <=> HCO3- [extracellular] + Ursodeoxycholic acid 3-sulfate [cytosol] | several | - | SLCO1B3 or SLCO1B1 | 19131563
MAR12306: Ursodeoxycholic acid transport via bicarbonate countertransport | HCO3- [cytosol] + ursodeoxycholate [extracellular] <=> HCO3- [extracellular] + ursodeoxycholate [cytosol] | several | - | SLCO1B3 or SLCO1B1 or SLC51A or SLC51B | 25210150, 26579438
MAR10453: Transport of Bile Acid, Ursodeoxycholate, Active Transport | ATP [cytosol] + H2O [cytosol] + ursodeoxycholate [cytosol] => ADP [cytosol] + H+ [cytosol] + Pi [cytosol] + ursodeoxycholate [extracellular] | several | - | ABCC2 or ABCB11 or ABCC3 or ABCC4 | 19498215
MAR12307: Ursodeoxycholic acid transport via sodium cotransport | 2 Na+ [extracellular] + ursodeoxycholate [extracellular] => 2 Na+ [cytosol] + ursodeoxycholate [cytosol] | several | - | SLC10A1 or SLC10A2 | 25210150, 26579438
MAR12303: Ursodeoxycholic acid 3-sulfate ABC bile acid transporter | ATP [cytosol] + H2O [cytosol] + Ursodeoxycholic acid 3-sulfate [cytosol] => ADP [cytosol] + H+ [cytosol] + Pi [cytosol] + Ursodeoxycholic acid 3-sulfate [extracellular] | several | - | ABCC2 or ABCC3 or ABCG2 or ABCC4 | 19131563, 25210150
MAR12300: Ursocholic acid ABC bile acid transporter | ATP [cytosol] + H2O [cytosol] + Ursocholic acid; 3alpha,7beta,12alpha-Trihydroxy-5beta-cholan-24-oic acid; 3alpha,7beta,12alpha-Trihydroxy-5beta-cholanic acid; 7beta-Hydroxyisocholic acid; 7-Epicholic acid [cytosol] => ADP [cytosol] + H+ [cytosol] + Pi [cytosol] + Ursocholic acid; 3alpha,7beta,12alpha-Trihydroxy-5beta-cholan-24-oic acid; 3alpha,7beta,12alpha-Trihydroxy-5beta-cholanic acid; 7beta-Hydroxyisocholic acid; 7-Epicholic acid [extracellular] | several | - | ABCC2 or ABCB11 or ABCC3 or ABCC4 | 25210150, 26579438, 23506869
MAR12302: Ursocholic acid transport via sodium cotransport | 2 Na+ [extracellular] + Ursocholic acid; 3alpha,7beta,12alpha-Trihydroxy-5beta-cholan-24-oic acid; 3alpha,7beta,12alpha-Trihydroxy-5beta-cholanic acid; 7beta-Hydroxyisocholic acid; 7-Epicholic acid [extracellular] => 2 Na+ [cytosol] + Ursocholic acid; 3alpha,7beta,12alpha-Trihydroxy-5beta-cholan-24-oic acid; 3alpha,7beta,12alpha-Trihydroxy-5beta-cholanic acid; 7beta-Hydroxyisocholic acid; 7-Epicholic acid [cytosol] | several | - | SLC10A1 or SLC10A2 | 25210150, 26579438
MAR12297: Tauroursodeoxycholic acid 3-sulfate ABC bile acid transporter | ATP [cytosol] + H2O [cytosol] + Tauroursodeoxycholic acid 3-sulfate [cytosol] => ADP [cytosol] + H+ [cytosol] + Pi [cytosol] + Tauroursodeoxycholic acid 3-sulfate [extracellular] | several | - | ABCC2 or ABCC3 or ABCG2 or ABCC4 | 19131563, 25210150
MAR12294: taurohyocholic acid ABC bile acid transporter | ATP [cytosol] + H2O [cytosol] + Taurohyocholic acid; N-(3alpha,6alpha,7alpha-Trihydroxy-5beta-cholan-24-oyl)taurine [cytosol] => ADP [cytosol] + H+ [cytosol] + Pi [cytosol] + Taurohyocholic acid; N-(3alpha,6alpha,7alpha-Trihydroxy-5beta-cholan-24-oyl)taurine [extracellular] | several | - | ABCC2 or ABCB11 or ABCC3 | 25210150, 26579438
MAR12296: taurohyocholic acid transport via sodium cotransport | 2 Na+ [extracellular] + Taurohyocholic acid; N-(3alpha,6alpha,7alpha-Trihydroxy-5beta-cholan-24-oyl)taurine [extracellular] => 2 Na+ [cytosol] + Taurohyocholic acid; N-(3alpha,6alpha,7alpha-Trihydroxy-5beta-cholan-24-oyl)taurine [cytosol] | several | - | SLC10A1 or SLC10A2 | 25210150, 26579438
MAR12291: Taurodeoxycholic acid 3-sulfate ABC bile acid transporter | ATP [cytosol] + H2O [cytosol] + Taurodeoxycholic acid 3-sulfate [cytosol] => ADP [cytosol] + H+ [cytosol] + Pi [cytosol] + Taurodeoxycholic acid 3-sulfate [extracellular] | several | - | ABCC2 or ABCC3 or ABCG2 or ABCC4 | 19131563, 25210150
MAR12287: Taurochenodeoxycholic acid 3-sulfate ABC bile acid transporter | ATP [cytosol] + H2O [cytosol] + Taurochenodeoxycholic acid 3-sulfate [cytosol] => ADP [cytosol] + H+ [cytosol] + Pi [cytosol] + Taurochenodeoxycholic acid 3-sulfate [extracellular] | several | - | ABCC2 or ABCC3 or ABCG2 or ABCC4 | 19131563, 25210150
MAR12284: Taurocholic acid 3-sulfate ABC bile acid transporter | ATP [cytosol] + H2O [cytosol] + Taurocholic acid 3-sulfate [cytosol] => ADP [cytosol] + H+ [cytosol] + Pi [cytosol] + Taurocholic acid 3-sulfate [extracellular] | several | - | ABCC2 or ABCC3 or ABCG2 or ABCC4 | 19131563, 25210150
MAR12280: Lithocholic acid 3-sulfate ABC bile acid transporter | ATP [cytosol] + H2O [cytosol] + Lithocholic acid 3-sulfate [cytosol] => ADP [cytosol] + H+ [cytosol] + Pi [cytosol] + Lithocholic acid 3-sulfate [extracellular] | several | - | ABCC2 or ABCC3 or ABCG2 or ABCC4 | 19131563, 25210150
MAR12269: Isocholic acid ABC bile acid transporter | ATP [cytosol] + H2O [cytosol] + Isochenodeoxycholic acid; 3beta,7alpha,12alpha-Trihydroxy-5beta-cholanic acid [cytosol] => ADP [cytosol] + H+ [cytosol] + Pi [cytosol] + Isochenodeoxycholic acid; 3beta,7alpha,12alpha-Trihydroxy-5beta-cholanic acid [extracellular] | several | - | ABCC2 or ABCB11 or ABCC3 or ABCC4 | 25210150, 26579438, 23506869
MAR12271: Isocholic acid transport via sodium cotransport | 2 Na+ [extracellular] + Isochenodeoxycholic acid; 3beta,7alpha,12alpha-Trihydroxy-5beta-cholanic acid [extracellular] => 2 Na+ [cytosol] + Isochenodeoxycholic acid; 3beta,7alpha,12alpha-Trihydroxy-5beta-cholanic acid [cytosol] | several | - | SLC10A1 or SLC10A2 | 25210150, 26579438
MAR12266: Isochenodeoxycholic acid ABC bile acid transporter | ATP [cytosol] + H2O [cytosol] + Isochenodeoxycholic acid; 3beta,7alpha-Dihydroxy-5beta-cholanic acid [cytosol] => ADP [cytosol] + H+ [cytosol] + Pi [cytosol] + Isochenodeoxycholic acid; 3beta,7alpha-Dihydroxy-5beta-cholanic acid [extracellular] | several | - | ABCC2 or ABCB11 or ABCC3 or ABCC4 | 25210150, 26579438, 23506869